Arnold2014_fum2_Cold_Loopless_Cyclic (HAHerrmann/FluxSamplingCol0Fum2): glycolysis
Organism: Arabidopsis thaliana
8 reactions and 28 genes.

1. GAP dehydrogenase (GAPDH3_c), EC 1.2.1.9
   Glyceraldehyde 3-phosphate + NADP+ + H2O, water => NADPH + H+, proton + 3-Phosphoglycerate  (cytosol)
   Genes: ALDH11A3 [AT2G24270]

2. Pyr kinase (PyrK_c), EC 2.7.1.40
   Phosphoenolpyruvate + ADP + H+, proton => Pyruvate + ATP  (cytosol)
   Genes: 4*(AT3G04050 or AT5G08570 or AT3G25960 or AT2G36580 or AT3G55650 or AT3G55810 or AT5G63680 or AT3G52990) Closed in the default model.

3. 6-Phosphofructokinase (F6PK1_c), EC 2.7.1.11
   ATP + Fructose 6-phosphate => ADP + Fructose 1,6-bisphosphate + H+, proton  (cytosol)
   Genes: PFK1 [AT4G29220] or PFK2 [AT5G47810] or PFK3 [AT4G26270] or PFK6 [AT4G32840] or PFK7 [AT5G56630] Closed in the default model.

4. 6-Phosphofructokinase (F6PK1_h), EC 2.7.1.11
   Fructose 6-phosphate + ATP => H+, proton + Fructose 1,6-bisphosphate + ADP  (chloroplast)
   Genes: PFK4 [AT5G61580] or PFK5 [AT2G22480] Closed in the default model.

5. Pyr kinase (PyrK_h), EC 2.7.1.40
   Phosphoenolpyruvate + ADP + H+, proton => Pyruvate + ATP  (chloroplast)
   Genes: 4*(PKP-ALPHA [AT3G22960]) and 4*(PKP-BETA1 [AT5G52920] or PKp3 [AT1G32440])

6. GAP dehydrogenase (GAPDH2_h), EC 1.2.1.12
   NAD+ + Orthophosphate + Glyceraldehyde 3-phosphate => 3-Phospho-D-glyceroyl phosphate + H+, proton + NADH  (chloroplast)
   Genes: 4*(GAPCP-1 [AT1G79530] or GAPCP-2 [AT1G16300]) Closed in the default model.

7. PGA mutase (PGAM_h), EC 5.4.2.1
   3-Phosphoglycerate => 2-Phosphoglycerate  (chloroplast)
   Genes: AT1G22170 or PGM [AT1G78050] or iPGAM1 [AT1G09780] Closed in the default model.

8. Enolase (Enol_h), EC 4.2.1.11
   2-Phosphoglycerate => H2O, water + Phosphoenolpyruvate  (chloroplast)
   Genes: 2*(ENO1 [AT1G74030] or LOS2 [AT2G36530]) Closed in the default model.